A KEGG organism pathway
Organism: Malaciobacter marinus (Prokaryotes > Bacteria > Campylobacterota > Malaciobacter) (part 2 of 6)
The steps and any description are KEGG's general ones. This genome's genes are matched to them by orthology.

Reaction sequence 10
Step 6: 6-Carboxy-5,6,7,8-tetrahydropterin <=> 7-Carboxy-7-carbaguanine. 6-Carboxy-5,6,7,8-tetrahydropterin <=> 7-Carboxy-7-carbaguanine + Ammonia (R10002, EC 4.3.99.3). Catalysed by 7-carboxy-7-deazaguanine synthase: queE (AMRN_0383).
Step 7: 7-Carboxy-7-carbaguanine <=> 7-Cyano-7-carbaguanine. 2 ATP + Ammonia + 7-Carboxy-7-carbaguanine <=> 2 AMP + 2 Diphosphate + 7-Cyano-7-carbaguanine (R09978, EC 6.3.4.20). Catalysed by 7-cyano-7-deazaguanine synthase: queC (AMRN_0385).
Step 8: 7-Cyano-7-carbaguanine <=> 7-Aminomethyl-7-carbaguanine. 7-Aminomethyl-7-carbaguanine + 2 NADP+ <=> 7-Cyano-7-carbaguanine + 2 NADPH + 2 H+ (R07605, EC 1.7.1.13). Catalysed by 7-cyano-7-deazaguanine reductase: queF (AMRN_0009).

Reaction sequence 11
Step 1: Phosphoenolpyruvate + D-Erythrose 4-phosphate <=> 2-Dehydro-3-deoxy-D-arabino-heptonate 7-phosphate. Phosphoenolpyruvate + D-Erythrose 4-phosphate + H2O <=> 2-Dehydro-3-deoxy-D-arabino-heptonate 7-phosphate + Orthophosphate (R01826, EC 2.5.1.54). Catalysed by 3-deoxy-7-phosphoheptulonate synthase: aroG (AMRN_2509).
Step 2: 2-Dehydro-3-deoxy-D-arabino-heptonate 7-phosphate <=> 3-Dehydroquinate. 2-Dehydro-3-deoxy-D-arabino-heptonate 7-phosphate <=> 3-Dehydroquinate + Orthophosphate (R03083, EC 4.2.3.4). Catalysed by 3-dehydroquinate synthase: aroB (AMRN_1206).
Step 3: 3-Dehydroquinate <=> 3-Dehydroshikimate. 3-Dehydroquinate <=> 3-Dehydroshikimate + H2O (R03084, EC 4.2.1.10). Catalysed by 3-dehydroquinate dehydratase II: aroD (AMRN_0621).
Step 4: 3-Dehydroshikimate <=> Shikimate. Shikimate + NADP+ <=> 3-Dehydroshikimate + NADPH + H+ (R02413, EC 1.1.1.25). Catalysed by shikimate dehydrogenase: aroE (AMRN_1525).
Step 5: Shikimate <=> Shikimate 3-phosphate. ATP + Shikimate <=> ADP + Shikimate 3-phosphate (R02412, EC 2.7.1.71). Catalysed by shikimate kinase: aroK (AMRN_0506).
Step 6: Shikimate 3-phosphate <=> 5-O-(1-Carboxyvinyl)-3-phosphoshikimate. Phosphoenolpyruvate + Shikimate 3-phosphate <=> Orthophosphate + 5-O-(1-Carboxyvinyl)-3-phosphoshikimate (R03460, EC 2.5.1.19). Catalysed by 3-phosphoshikimate 1-carboxyvinyltransferase: aroA (AMRN_0375).
Step 7: 5-O-(1-Carboxyvinyl)-3-phosphoshikimate <=> Chorismate. 5-O-(1-Carboxyvinyl)-3-phosphoshikimate <=> Chorismate + Orthophosphate (R01714, EC 4.2.3.5). Catalysed by chorismate synthase: aroC (AMRN_2061).

Reaction sequence 12
Step 1: Oxaloacetate + Acetyl-CoA <=> Citrate. Citrate + CoA <=> Acetyl-CoA + H2O + Oxaloacetate (R00351, EC 2.3.3.1, 2.3.3.5). Catalysed by citrate synthase: gltA (AMRN_2371); 2-methylcitrate synthase: prpC (AMRN_2422).
Step 2: Citrate <=> Isocitrate. Citrate <=> cis-Aconitate + H2O (R01325, EC 4.2.1.3). Catalysed by aconitate hydratase 2 / 2-methylisocitrate dehydratase: acnB (AMRN_1092). Then: Isocitrate <=> cis-Aconitate + H2O (R01900, EC 4.2.1.3). Catalysed by aconitate hydratase 2 / 2-methylisocitrate dehydratase: acnB. Alternatively: Citrate <=> Isocitrate (R01324, EC 4.2.1.3). Catalysed by aconitate hydratase 2 / 2-methylisocitrate dehydratase: acnB.
Step 3: Isocitrate <=> 2-Oxoglutarate. Isocitrate + NADP+ <=> Oxalosuccinate + NADPH + H+ (R01899, EC 1.1.1.42). Catalysed by isocitrate dehydrogenase: icd (AMRN_1617). Then: Oxalosuccinate <=> 2-Oxoglutarate + CO2 (R00268, EC 1.1.1.42). Catalysed by isocitrate dehydrogenase: icd. Alternatively: Isocitrate + NADP+ <=> 2-Oxoglutarate + CO2 + NADPH + H+ (R00267, EC 1.1.1.42). Catalysed by isocitrate dehydrogenase: icd.

Reaction sequence 13
Step 1: D-Fructose 6-phosphate <=> D-Glucosamine 6-phosphate. L-Glutamine + D-Fructose 6-phosphate <=> L-Glutamate + D-Glucosamine 6-phosphate (R00768, EC 2.6.1.16). Catalysed by glutamine---fructose-6-phosphate transaminase (isomerizing): glmS (AMRN_0580).
Step 2: D-Glucosamine 6-phosphate <=> alpha-D-Glucosamine 1-phosphate. alpha-D-Glucosamine 1-phosphate <=> D-Glucosamine 6-phosphate (R02060, EC 5.4.2.10). Catalysed by phosphoglucosamine mutase: glmM (AMRN_0234).
Step 3: alpha-D-Glucosamine 1-phosphate <=> N-Acetyl-alpha-D-glucosamine 1-phosphate. Acetyl-CoA + alpha-D-Glucosamine 1-phosphate <=> CoA + N-Acetyl-alpha-D-glucosamine 1-phosphate (R05332, EC 2.3.1.157). Catalysed by bifunctional UDP-N-acetylglucosamine pyrophosphorylase / glucosamine-1-phosphate N-acetyltransferase: glmU (AMRN_2642).
Step 4: N-Acetyl-alpha-D-glucosamine 1-phosphate <=> UDP-N-acetyl-alpha-D-glucosamine. UTP + N-Acetyl-alpha-D-glucosamine 1-phosphate <=> Diphosphate + UDP-N-acetyl-alpha-D-glucosamine (R00416, EC 2.7.7.23). Catalysed by bifunctional UDP-N-acetylglucosamine pyrophosphorylase / glucosamine-1-phosphate N-acetyltransferase: glmU.
Step 5: UDP-N-acetyl-alpha-D-glucosamine <=> UDP-N-acetyl-3-(1-carboxyvinyl)-D-glucosamine. Phosphoenolpyruvate + UDP-N-acetyl-alpha-D-glucosamine <=> UDP-N-acetyl-3-(1-carboxyvinyl)-D-glucosamine + Orthophosphate (R00660, EC 2.5.1.7). Catalysed by UDP-N-acetylglucosamine 1-carboxyvinyltransferase: murA (AMRN_0184).
Step 6: UDP-N-acetyl-3-(1-carboxyvinyl)-D-glucosamine <=> UDP-N-acetylmuramate. UDP-N-acetylmuramate + NAD+ <=> UDP-N-acetyl-3-(1-carboxyvinyl)-D-glucosamine + NADH + H+ (R03191, EC 1.3.1.98). Catalysed by UDP-N-acetylmuramate dehydrogenase: murB (AMRN_2681). Alternatively: UDP-N-acetylmuramate + NADP+ <=> UDP-N-acetyl-3-(1-carboxyvinyl)-D-glucosamine + NADPH + H+ (R03192, EC 1.3.1.98). Catalysed by UDP-N-acetylmuramate dehydrogenase: murB.

Reaction sequence 14
Step 1: Chorismate <=> Anthranilate. Chorismate + Ammonia <=> Anthranilate + Pyruvate + H2O (R00985, EC 4.1.3.27). Catalysed by anthranilate synthase component I: trpE (AMRN_0854); anthranilate synthase component II: trpG (AMRN_2359). Alternatively: Chorismate + L-Glutamine <=> Anthranilate + Pyruvate + L-Glutamate (R00986, EC 4.1.3.27). Catalysed by anthranilate synthase component I: trpE; anthranilate synthase component II: trpG.
Step 2: Anthranilate <=> N-(5-Phospho-D-ribosyl)anthranilate. N-(5-Phospho-D-ribosyl)anthranilate + Diphosphate <=> Anthranilate + 5-Phospho-alpha-D-ribose 1-diphosphate (R01073, EC 2.4.2.18). Catalysed by anthranilate phosphoribosyltransferase: trpD (AMRN_1324).
Step 3: N-(5-Phospho-D-ribosyl)anthranilate <=> 1-(2-Carboxyphenylamino)-1-deoxy-D-ribulose 5-phosphate (R03509, EC 5.3.1.24). Catalysed by phosphoribosylanthranilate isomerase: trpF (AMRN_1837).
Step 4: 1-(2-Carboxyphenylamino)-1-deoxy-D-ribulose 5-phosphate <=> Indoleglycerol phosphate. 1-(2-Carboxyphenylamino)-1-deoxy-D-ribulose 5-phosphate <=> Indoleglycerol phosphate + CO2 + H2O (R03508, EC 4.1.1.48). Catalysed by indole-3-glycerol phosphate synthase: trpC (AMRN_1825).
Step 5: Indoleglycerol phosphate <=> L-Tryptophan. L-Serine + Indoleglycerol phosphate <=> L-Tryptophan + D-Glyceraldehyde 3-phosphate + H2O (R02722, EC 4.2.1.20). Catalysed by tryptophan synthase alpha chain: trpA (AMRN_2220); tryptophan synthase beta chain: trpB1 (AMRN_0873), trpB2 (AMRN_1300).

Reaction sequence 15
Step 1: L-Glutamate <=> N-Acetyl-L-glutamate. Acetyl-CoA + L-Glutamate <=> CoA + N-Acetyl-L-glutamate (R00259, EC 2.3.1.1). Catalysed by amino-acid N-acetyltransferase: AMRN_1643; glutamate N-acetyltransferase / amino-acid N-acetyltransferase: argJ (AMRN_1901).
Step 2: N-Acetyl-L-glutamate <=> N-Acetyl-L-glutamate 5-phosphate. ATP + N-Acetyl-L-glutamate <=> ADP + N-Acetyl-L-glutamate 5-phosphate (R02649, EC 2.7.2.8). Catalysed by acetylglutamate kinase: argB (AMRN_0394).
Step 3: N-Acetyl-L-glutamate 5-phosphate <=> N-Acetyl-L-glutamate 5-semialdehyde. N-Acetyl-L-glutamate 5-semialdehyde + Orthophosphate + NADP+ <=> N-Acetyl-L-glutamate 5-phosphate + NADPH + H+ (R03443, EC 1.2.1.38). Catalysed by N-acetyl-gamma-glutamyl-phosphate reductase: argC (AMRN_0825).
Step 4: N-Acetyl-L-glutamate 5-semialdehyde <=> N-Acetylornithine. N-Acetylornithine + 2-Oxoglutarate <=> N-Acetyl-L-glutamate 5-semialdehyde + L-Glutamate (R02283, EC 2.6.1.11). Catalysed by acetylornithine/N-succinyldiaminopimelate aminotransferase: argD.
Step 5: N-Acetylornithine <=> L-Ornithine. N-Acetylornithine + L-Glutamate <=> L-Ornithine + N-Acetyl-L-glutamate (R02282, EC 2.3.1.35). Catalysed by glutamate N-acetyltransferase / amino-acid N-acetyltransferase: argJ.

Reaction sequence 16
Step 1: IMP <=> Xanthosine 5'-phosphate. IMP + NAD+ + H2O <=> Xanthosine 5'-phosphate + NADH + H+ (R01130, EC 1.1.1.205). Catalysed by IMP dehydrogenase: guaB (AMRN_1150).
Step 2: Xanthosine 5'-phosphate <=> GMP. ATP + Xanthosine 5'-phosphate + Ammonia <=> AMP + Diphosphate + GMP (R01230, EC 6.3.5.2). Catalysed by GMP synthase (glutamine-hydrolysing): guaA (AMRN_1735). Alternatively: ATP + Xanthosine 5'-phosphate + L-Glutamine + H2O <=> AMP + Diphosphate + GMP + L-Glutamate (R01231, EC 6.3.5.2). Catalysed by GMP synthase (glutamine-hydrolysing): guaA.
Step 3: GMP <=> GDP. ATP + GMP <=> ADP + GDP (R00332, EC 2.7.4.8). Catalysed by guanylate kinase: gmk (AMRN_0666).
Step 4: GDP <=> GTP. ATP + GDP <=> ADP + GTP (R00330, EC 2.7.4.6). Catalysed by nucleoside-diphosphate kinase: ndk.

Reaction sequence 17
Step 1: UMP <=> UDP. ATP + UMP <=> ADP + UDP (R00158, EC 2.7.4.22). Catalysed by uridylate kinase: pyrH (AMRN_0850).
Step 2: UDP <=> UTP. ATP + UDP <=> ADP + UTP (R00156, EC 2.7.4.6). Catalysed by nucleoside-diphosphate kinase: ndk.
Step 3: UTP <=> CTP. ATP + UTP + Ammonia <=> ADP + Orthophosphate + CTP (R00571, EC 6.3.4.2). Catalysed by CTP synthase: pyrG (AMRN_2742). Alternatively: ATP + UTP + L-Glutamine + H2O <=> ADP + Orthophosphate + CTP + L-Glutamate (R00573, EC 6.3.4.2). Catalysed by CTP synthase: pyrG.
Step 4: CTP <=> CDP. ATP + CDP <=> ADP + CTP (R00570, EC 2.7.4.6). Catalysed by nucleoside-diphosphate kinase: ndk.

Reaction sequence 18
Step 1: L-Aspartate <=> 4-Phospho-L-aspartate. Reaction R00480 (lysC, AMRN_1580), as in step 1 of reaction sequence 6.
Step 2: 4-Phospho-L-aspartate <=> L-Aspartate 4-semialdehyde. Reaction R02291 (asd), as in step 2 of reaction sequence 6.
Step 3: L-Aspartate 4-semialdehyde <=> L-2,4-Diaminobutanoate. L-Glutamate + L-Aspartate 4-semialdehyde <=> 2-Oxoglutarate + L-2,4-Diaminobutanoate (R06977, EC 2.6.1.76). Catalysed by diaminobutyrate-2-oxoglutarate transaminase: ectB (AMRN_1576), gabT (AMRN_1665).
Step 4: L-2,4-Diaminobutanoate <=> N(gamma)-Acetyldiaminobutyrate. L-2,4-Diaminobutanoate + Acetyl-CoA <=> N(gamma)-Acetyldiaminobutyrate + CoA (R06978, EC 2.3.1.178). Catalysed by L-2,4-diaminobutyric acid acetyltransferase: ectA (AMRN_1575).
Step 5: N(gamma)-Acetyldiaminobutyrate <=> Ectoine. N(gamma)-Acetyldiaminobutyrate <=> H2O + Ectoine (R06979, EC 4.2.1.108). Catalysed by L-ectoine synthase: ectC (AMRN_1577).

Reaction sequence 19
Step 1: Sedoheptulose 7-phosphate <=> D-glycero-beta-D-manno-Heptose 7-phosphate (R05645, EC 5.3.1.28). Catalysed by D-sedoheptulose 7-phosphate isomerase: gmhA (AMRN_1905).
Step 2: D-glycero-beta-D-manno-Heptose 7-phosphate <=> D-glycero-beta-D-manno-Heptose 1,7-bisphosphate. ATP + D-glycero-beta-D-manno-Heptose 7-phosphate <=> ADP + D-glycero-beta-D-manno-Heptose 1,7-bisphosphate (R05646, EC 2.7.1.167). Catalysed by D-beta-D-heptose 7-phosphate kinase / D-beta-D-heptose 1-phosphate adenosyltransferase: waaE (AMRN_0870).
Step 3: D-glycero-beta-D-manno-Heptose 1,7-bisphosphate <=> D-glycero-beta-D-manno-Heptose 1-phosphate. D-glycero-beta-D-manno-Heptose 1,7-bisphosphate + H2O <=> D-glycero-beta-D-manno-Heptose 1-phosphate + Orthophosphate (R05647, EC 3.1.3.82). Catalysed by D-glycero-D-manno-heptose 1,7-bisphosphate phosphatase: gmhB (AMRN_0866).
Step 4: D-glycero-beta-D-manno-Heptose 1-phosphate <=> ADP-D-glycero-beta-D-manno-heptose. ATP + D-glycero-beta-D-manno-Heptose 1-phosphate <=> Diphosphate + ADP-D-glycero-beta-D-manno-heptose (R05644, EC 2.7.7.70). Catalysed by D-beta-D-heptose 7-phosphate kinase / D-beta-D-heptose 1-phosphate adenosyltransferase: waaE.
Step 5: ADP-D-glycero-beta-D-manno-heptose <=> ADP-L-glycero-beta-D-manno-heptose (R05176, EC 5.1.3.20). Catalysed by ADP-L-glycero-D-manno-heptose 6-epimerase: waaD (AMRN_0869).

Reaction sequence 20
Step 1: L-Aspartate <=> Iminoaspartate. L-Aspartate + Oxygen <=> Iminoaspartate + Hydrogen peroxide (R00481, EC 1.4.3.16). Catalysed by L-aspartate oxidase: nadB (AMRN_1738).
Step 2: Iminoaspartate <=> Quinolinate. Quinolinate + 2 H2O + Orthophosphate <=> Iminoaspartate + Glycerone phosphate (R04292, EC 2.5.1.72). Catalysed by quinolinate synthase: nadA (AMRN_0347).
Step 3: Quinolinate <=> Nicotinate D-ribonucleotide. Nicotinate D-ribonucleotide + Diphosphate + CO2 <=> Quinolinate + 5-Phospho-alpha-D-ribose 1-diphosphate (R03348, EC 2.4.2.19). Catalysed by nicotinate-nucleotide pyrophosphorylase (carboxylating): nadC (AMRN_0348).
Step 4: Nicotinate D-ribonucleotide <=> Deamino-NAD+. ATP + Nicotinate D-ribonucleotide <=> Diphosphate + Deamino-NAD+ (R03005, EC 2.7.7.18). Catalysed by nicotinate-nucleotide adenylyltransferase: nadD (AMRN_0299).
Step 5: Deamino-NAD+ <=> NAD+. ATP + Deamino-NAD+ + Ammonia <=> AMP + Diphosphate + NAD+ (R00189, EC 6.3.1.5). Catalysed by NAD+ synthase: nadE (AMRN_1539).

Reaction sequence 21
Step 1: L-Valine <=> 3-Methyl-2-oxobutanoic acid. Reaction R01214 (ilvE), as in step 5 of reaction sequence 3.
Step 2: 3-Methyl-2-oxobutanoic acid <=> 2-Dehydropantoate. 5,10-Methylenetetrahydrofolate + 3-Methyl-2-oxobutanoic acid + H2O <=> Tetrahydrofolate + 2-Dehydropantoate (R01226, EC 2.1.2.11). Catalysed by 3-methyl-2-oxobutanoate hydroxymethyltransferase: panB (AMRN_2221).
Step 3: 2-Dehydropantoate <=> (R)-Pantoate. (R)-Pantoate + NADP+ <=> 2-Dehydropantoate + NADPH + H+ (R02472, EC 1.1.1.169). Catalysed by 2-dehydropantoate 2-reductase: panE (AMRN_0312).
Step 4: New starting compound: L-Aspartate <=> beta-Alanine. L-Aspartate <=> beta-Alanine + CO2 (R00489, EC 4.1.1.11). Catalysed by aspartate 1-decarboxylase: panD (AMRN_0569), AMRN_2728.
Step 5: (R)-Pantoate + beta-Alanine <=> Pantothenate. ATP + (R)-Pantoate + beta-Alanine <=> AMP + Diphosphate + Pantothenate (R02473, EC 6.3.2.1). Catalysed by pantoate--beta-alanine ligase: panC (AMRN_2517).

Reaction sequence 22
Step 1: D-Fructose 6-phosphate + D-Glyceraldehyde 3-phosphate <=> D-Erythrose 4-phosphate + D-Xylulose 5-phosphate (R01067, EC 2.2.1.1). Catalysed by transketolase: tkt (AMRN_2573).
Step 2: D-Erythrose 4-phosphate + D-Fructose 6-phosphate <=> Sedoheptulose 7-phosphate + D-Glyceraldehyde 3-phosphate. Sedoheptulose 7-phosphate + D-Glyceraldehyde 3-phosphate <=> D-Erythrose 4-phosphate + D-Fructose 6-phosphate (R08575, EC 2.2.1.2). Catalysed by transaldolase: tal (AMRN_2510).
Step 3: Sedoheptulose 7-phosphate + D-Glyceraldehyde 3-phosphate <=> D-Ribose 5-phosphate + D-Xylulose 5-phosphate (R01641, EC 2.2.1.1). Catalysed by transketolase: tkt.
Step 4: D-Xylulose 5-phosphate <=> D-Ribulose 5-phosphate. D-Ribulose 5-phosphate <=> D-Xylulose 5-phosphate (R01529, EC 5.1.3.1). Catalysed by ribulose-phosphate 3-epimerase: rpe (AMRN_1838).
Step 5: D-Ribulose 5-phosphate <=> D-Ribose 5-phosphate. D-Ribose 5-phosphate <=> D-Ribulose 5-phosphate (R01056, EC 5.3.1.6). Catalysed by ribose 5-phosphate isomerase B: rpiB (AMRN_0837).

Reaction sequence 23
Step 1: Pantothenate <=> D-4'-Phosphopantothenate. ATP + Pantothenate <=> ADP + D-4'-Phosphopantothenate (R03018, EC 2.7.1.33). Catalysed by type III pantothenate kinase: coaX (AMRN_0415).
Step 2: D-4'-Phosphopantothenate <=> (R)-4'-Phosphopantothenoyl-L-cysteine. CTP + D-4'-Phosphopantothenate + L-Cysteine <=> CMP + Diphosphate + (R)-4'-Phosphopantothenoyl-L-cysteine (R04231, EC 6.3.2.5). Catalysed by phosphopantothenoylcysteine decarboxylase / phosphopantothenate---cysteine ligase: dfp (AMRN_2641).
Step 3: (R)-4'-Phosphopantothenoyl-L-cysteine <=> Pantetheine 4'-phosphate. (R)-4'-Phosphopantothenoyl-L-cysteine <=> Pantetheine 4'-phosphate + CO2 (R03269, EC 4.1.1.36). Catalysed by phosphopantothenoylcysteine decarboxylase / phosphopantothenate---cysteine ligase: dfp.
Step 4: Pantetheine 4'-phosphate <=> Dephospho-CoA. ATP + Pantetheine 4'-phosphate <=> Diphosphate + Dephospho-CoA (R03035, EC 2.7.7.3). Catalysed by pantetheine-phosphate adenylyltransferase: coaD (AMRN_1658).
Step 5: Dephospho-CoA <=> CoA. ATP + Dephospho-CoA <=> ADP + CoA (R00130, EC 2.7.1.24). Catalysed by dephospho-CoA kinase: coaE (AMRN_0141).

Reaction sequence 24
Step 1: Pimeloyl-[acyl-carrier protein] <=> 8-Amino-7-oxononanoate. Pimeloyl-[acyl-carrier protein] + L-Alanine <=> 8-Amino-7-oxononanoate + Acyl-carrier protein + CO2 (R10124, EC 2.3.1.47). Catalysed by 8-amino-7-oxononanoate synthase: bioF (AMRN_2474).
Step 2: New starting compound: Pimeloyl-CoA <=> 8-Amino-7-oxononanoate. Pimeloyl-CoA + L-Alanine <=> 8-Amino-7-oxononanoate + CoA + CO2 (R03210, EC 2.3.1.47). Catalysed by 8-amino-7-oxononanoate synthase: bioF.
Step 3: 8-Amino-7-oxononanoate <=> 7,8-Diaminononanoate. S-Adenosyl-L-methionine + 8-Amino-7-oxononanoate <=> S-Adenosyl-4-methylthio-2-oxobutanoate + 7,8-Diaminononanoate (R03231, EC 2.6.1.62). Catalysed by adenosylmethionine---8-amino-7-oxononanoate aminotransferase: bioA (AMRN_2084).
Step 4: 7,8-Diaminononanoate <=> Dethiobiotin. ATP + 7,8-Diaminononanoate + CO2 <=> ADP + Orthophosphate + Dethiobiotin (R03182, EC 6.3.3.3). Catalysed by dethiobiotin synthetase: bioD (AMRN_2231).
Step 5: Dethiobiotin <=> Biotin. Dethiobiotin + Sulfur donor + 2 S-Adenosyl-L-methionine + 2 e- + 2 H+ <=> Biotin + 2 L-Methionine + 2 5'-Deoxyadenosine (R01078, EC 2.8.1.6). Catalysed by biotin synthase: bioB (AMRN_2678).

Reaction sequence 25
Step 1: GTP <=> (8S)-3',8-Cyclo-7,8-dihydroguanosine 5'-triphosphate. GTP + S-Adenosyl-L-methionine + Reduced acceptor <=> (8S)-3',8-Cyclo-7,8-dihydroguanosine 5'-triphosphate + 5'-Deoxyadenosine + L-Methionine + Acceptor (R09394, EC 4.1.99.22). Catalysed by GTP 3',8-cyclase: moaA (AMRN_0481).
Step 2: (8S)-3',8-Cyclo-7,8-dihydroguanosine 5'-triphosphate <=> Precursor Z. (8S)-3',8-Cyclo-7,8-dihydroguanosine 5'-triphosphate + H2O <=> Precursor Z + Diphosphate (R11372, EC 4.6.1.17). Catalysed by cyclic pyranopterin monophosphate synthase: moaC (AMRN_2755).
Step 3: Precursor Z <=> Molybdopterin. Precursor Z + 2 Thiocarboxy-[sulfur-carrier protein] <=> Molybdopterin + 2 Sulfur-carrier protein (R09395, EC 2.8.1.12). Catalysed by molybdopterin synthase catalytic subunit: moaE (AMRN_2343).
Step 4: Molybdopterin <=> Adenylated molybdopterin. ATP + Molybdopterin <=> Diphosphate + Adenylated molybdopterin (R09726, EC 2.7.7.75). Catalysed by molybdopterin adenylyltransferase: mogA (AMRN_1211).
Step 5: Adenylated molybdopterin <=> Molybdoenzyme molybdenum cofactor. Adenylated molybdopterin + Molybdate <=> Molybdoenzyme molybdenum cofactor + AMP + H2O (R09735, EC 2.10.1.1). Catalysed by molybdopterin molybdotransferase: moeA1 (AMRN_0386), moeA2 (AMRN_1474), moeA3 (AMRN_1979).

Reaction sequence 26
Step 1: Chorismate <=> 3-[(1-Carboxyvinyl)oxy]benzoate. Chorismate <=> 3-[(1-Carboxyvinyl)oxy]benzoate + H2O (R10666, EC 4.2.1.151). Catalysed by chorismate dehydratase: mqnA2 (AMRN_2345).
Step 2: 3-[(1-Carboxyvinyl)oxy]benzoate <=> 6-Amino-6-deoxyfutalosine. S-Adenosyl-L-methionine + 3-[(1-Carboxyvinyl)oxy]benzoate + H2O <=> 6-Amino-6-deoxyfutalosine + L-Methionine + HCO3- (R10667, EC 2.5.1.120). Catalysed by aminodeoxyfutalosine synthase: AMRN_2478.
Step 3: 6-Amino-6-deoxyfutalosine <=> Dehypoxanthine futalosine. 6-Amino-6-deoxyfutalosine + H2O <=> Dehypoxanthine futalosine + Adenine (R10668, EC 3.2.2.30). Catalysed by adenosylhomocysteine/aminodeoxyfutalosine nucleosidase: pfs (AMRN_2030).
Step 4: Dehypoxanthine futalosine <=> Cyclic dehypoxanthine futalosine. Dehypoxanthine futalosine + S-Adenosyl-L-methionine <=> Cyclic dehypoxanthine futalosine + 5'-Deoxyadenosine + L-Methionine (R08588, EC 1.21.98.1). Catalysed by cyclic dehypoxanthinyl futalosine synthase: mqnC (AMRN_1377).
Step 5: Cyclic dehypoxanthine futalosine <=> 1,4-Dihydroxy-6-naphthoate. Cyclic dehypoxanthine futalosine <=> 1,4-Dihydroxy-6-naphthoate + Glycerone (R08589, EC 4.1.99.29). Catalysed by 5,8-dihydroxy-2-naphthoate synthase: mqnD (AMRN_2682).

Reaction sequence 27
Step 1: IMP <=> N6-(1,2-Dicarboxyethyl)-AMP. GTP + IMP + L-Aspartate <=> GDP + Orthophosphate + N6-(1,2-Dicarboxyethyl)-AMP (R01135, EC 6.3.4.4). Catalysed by adenylosuccinate synthase: purA (AMRN_0151).
Step 2: N6-(1,2-Dicarboxyethyl)-AMP <=> AMP. N6-(1,2-Dicarboxyethyl)-AMP <=> Fumarate + AMP (R01083, EC 4.3.2.2). Catalysed by adenylosuccinate lyase: purB.
Step 3: AMP <=> ADP. ATP + AMP <=> 2 ADP (R00127, EC 2.7.4.3). Catalysed by adenylate kinase: adk (AMRN_0961).
Step 4: ADP <=> ATP. ATP + NDP <=> ADP + Nucleoside triphosphate (R00331, EC 2.7.4.6). Catalysed by nucleoside-diphosphate kinase: ndk.

Reaction sequence 28
Step 1: D-Ribulose 5-phosphate <=> D-Arabinose 5-phosphate. D-Arabinose 5-phosphate <=> D-Ribulose 5-phosphate (R01530, EC 5.3.1.13). Catalysed by arabinose-5-phosphate isomerase: kpsF (AMRN_0049).
Step 2: D-Arabinose 5-phosphate <=> 3-Deoxy-D-manno-octulosonate 8-phosphate. 3-Deoxy-D-manno-octulosonate 8-phosphate + Orthophosphate <=> Phosphoenolpyruvate + D-Arabinose 5-phosphate + H2O (R03254, EC 2.5.1.55). Catalysed by 2-dehydro-3-deoxyphosphooctonate aldolase (KDO 8-P synthase): kdsA (AMRN_0189).
Step 3: 3-Deoxy-D-manno-octulosonate 8-phosphate <=> 3-Deoxy-D-manno-octulosonate. 3-Deoxy-D-manno-octulosonate 8-phosphate + H2O <=> 3-Deoxy-D-manno-octulosonate + Orthophosphate (R03350, EC 3.1.3.45). Catalysed by 3-deoxy-D-manno-octulosonate 8-phosphate phosphatase (KDO 8-P phosphatase): kdsC (AMRN_1647).
Step 4: 3-Deoxy-D-manno-octulosonate <=> CMP-3-deoxy-D-manno-octulosonate. CTP + 3-Deoxy-D-manno-octulosonate <=> Diphosphate + CMP-3-deoxy-D-manno-octulosonate (R03351, EC 2.7.7.38). Catalysed by 3-deoxy-manno-octulosonate cytidylyltransferase (CMP-KDO synthetase): kdsB (AMRN_1329).

Reaction sequence 29
Step 1: 3-Methyl-2-oxobutanoic acid + Acetyl-CoA <=> alpha-Isopropylmalate. alpha-Isopropylmalate + CoA <=> Acetyl-CoA + 3-Methyl-2-oxobutanoic acid + H2O (R01213, EC 2.3.3.13). Catalysed by 2-isopropylmalate synthase: leuA (AMRN_0594).
Step 2: alpha-Isopropylmalate => (2R,3S)-3-Isopropylmalate. alpha-Isopropylmalate <=> 2-Isopropylmaleate + H2O (R03968, EC 4.2.1.33). Catalysed by 3-isopropylmalate/(R)-2-methylmalate dehydratase large subunit: leuC (AMRN_0236); 3-isopropylmalate/(R)-2-methylmalate dehydratase small subunit: leuD (AMRN_1137). Then: (2R,3S)-3-Isopropylmalate <=> 2-Isopropylmaleate + H2O (R04001, EC 4.2.1.33). Catalysed by 3-isopropylmalate/(R)-2-methylmalate dehydratase large subunit: leuC; 3-isopropylmalate/(R)-2-methylmalate dehydratase small subunit: leuD.
Step 3: (2R,3S)-3-Isopropylmalate <=> 4-Methyl-2-oxopentanoate. (2R,3S)-3-Isopropylmalate + NAD+ <=> (2S)-2-Isopropyl-3-oxosuccinate + NADH + H+ (R04426, EC 1.1.1.85). Catalysed by 3-isopropylmalate dehydrogenase: leuB (AMRN_1138). Then: 4-Methyl-2-oxopentanoate + CO2 <=> (2S)-2-Isopropyl-3-oxosuccinate (R01652). Non-enzymatic.

Reaction sequence 30 (genes listed for only part of it)
Step 1: Acetyl-CoA <=> Malonyl-CoA. ATP + Acetyl-CoA + HCO3- <=> ADP + Orthophosphate + Malonyl-CoA (R00742, EC 6.4.1.2). Catalysed by acetyl-CoA carboxylase, biotin carboxylase subunit: accC (AMRN_0065); acetyl-CoA carboxylase carboxyl transferase subunit alpha: accA (AMRN_0379); acetyl-CoA carboxylase carboxyl transferase subunit beta: accD (AMRN_0582); acetyl-CoA carboxylase biotin carboxyl carrier protein: accB (AMRN_0066).
Step 2: Malonyl-CoA <=> Malonyl-[acyl-carrier protein]. Malonyl-CoA + Acyl-carrier protein <=> CoA + Malonyl-[acyl-carrier protein] (R01626, EC 2.3.1.39). Catalysed by [acyl-carrier-protein] S-malonyltransferase: fabD (AMRN_2031).
Step 3: From the substrate of step 1: Acetyl-CoA <=> Acetyl-[acyl-carrier protein]. Reaction R01624. No gene is listed for this step.
Step 4: Acetyl-[acyl-carrier protein] + Malonyl-[acyl-carrier protein] <=> Acetoacetyl-[acp]. Reaction R04355 (fabF), as in step 1 of reaction sequence 1.
- Alternative to steps 3-4: Acetyl-CoA + Malonyl-[acyl-carrier protein] <=> Acetoacetyl-[acp]. Acetyl-CoA + Malonyl-[acyl-carrier protein] <=> Acetoacetyl-[acp] + CoA + CO2 (R10707, EC 2.3.1.180). Catalysed by 3-oxoacyl-[acyl-carrier-protein] synthase III: fabH (AMRN_2442).

Reaction sequence 31
Step 1: Pyruvate + Thiamin diphosphate => 2-(alpha-Hydroxyethyl)thiamine diphosphate. Pyruvate + Thiamin diphosphate <=> 2-(alpha-Hydroxyethyl)thiamine diphosphate + CO2 (R00014, EC 1.2.4.1, 2.2.1.6). Catalysed by pyruvate dehydrogenase E1 component: aceE (AMRN_1749); acetolactate synthase I/II/III large subunit: ilvI, als; acetolactate synthase I/III small subunit: ilvH.
Step 2: 2-(alpha-Hydroxyethyl)thiamine diphosphate + Enzyme N6-(lipoyl)lysine <=> [Dihydrolipoyllysine-residue acetyltransferase] S-acetyldihydrolipoyllysine + Thiamin diphosphate (R03270, EC 1.2.4.1). Catalysed by pyruvate dehydrogenase E1 component: aceE.
Step 3: [Dihydrolipoyllysine-residue acetyltransferase] S-acetyldihydrolipoyllysine => Acetyl-CoA + Enzyme N6-(dihydrolipoyl)lysine. Acetyl-CoA + Enzyme N6-(dihydrolipoyl)lysine <=> CoA + [Dihydrolipoyllysine-residue acetyltransferase] S-acetyldihydrolipoyllysine (R02569, EC 2.3.1.12). Catalysed by pyruvate dehydrogenase E2 component (dihydrolipoyllysine-residue acetyltransferase): aceF (AMRN_1748).
- Alternative to steps 1-3: Pyruvate <=> Acetyl-CoA. Pyruvate + CoA + NAD+ <=> Acetyl-CoA + CO2 + NADH + H+ (R00209, EC 1.2.1.104). Catalysed by pyruvate dehydrogenase E1 component: aceE; dihydrolipoyl dehydrogenase: lpdA (AMRN_1747); pyruvate dehydrogenase E2 component (dihydrolipoyllysine-residue acetyltransferase): aceF. Alternatively: 2 Reduced ferredoxin + Acetyl-CoA + CO2 + 2 H+ <=> 2 Oxidized ferredoxin + Pyruvate + CoA (R01196, EC 1.2.7.1, 1.2.7.11). Catalysed by 2-oxoglutarate/2-oxoacid ferredoxin oxidoreductase subunit alpha: oorA (AMRN_1830); 2-oxoglutarate/2-oxoacid ferredoxin oxidoreductase subunit beta: oorB (AMRN_1831); pyruvate-ferredoxin/flavodoxin oxidoreductase: por (AMRN_0211). Alternatively: Pyruvate + CoA + Oxidized flavodoxin <=> Acetyl-CoA + CO2 + Reduced flavodoxin (R10866, EC 1.2.8.1). Catalysed by pyruvate-ferredoxin/flavodoxin oxidoreductase: por.
Step 4: Enzyme N6-(dihydrolipoyl)lysine <=> Enzyme N6-(lipoyl)lysine. Enzyme N6-(dihydrolipoyl)lysine + NAD+ <=> Enzyme N6-(lipoyl)lysine + NADH + H+ (R07618, EC 1.8.1.4). Catalysed by dihydrolipoyl dehydrogenase: lpdA.

Reaction sequence 32
Step 1: L-Glutamate <=> L-Glutamyl 5-phosphate. ATP + L-Glutamate <=> ADP + L-Glutamyl 5-phosphate (R00239, EC 2.7.2.11). Catalysed by glutamate 5-kinase: proB (AMRN_2052).
Step 2: L-Glutamyl 5-phosphate <=> L-Glutamate 5-semialdehyde. L-Glutamate 5-semialdehyde + Orthophosphate + NADP+ <=> L-Glutamyl 5-phosphate + NADPH + H+ (R03313, EC 1.2.1.41). Catalysed by glutamate-5-semialdehyde dehydrogenase: proA (AMRN_0037).
Step 3: L-Glutamate 5-semialdehyde <=> (S)-1-Pyrroline-5-carboxylate. L-Glutamate 5-semialdehyde <=> (S)-1-Pyrroline-5-carboxylate + H2O (R03314). Non-enzymatic.
Step 4: (S)-1-Pyrroline-5-carboxylate <=> L-Proline. L-Proline + NADP+ <=> (S)-1-Pyrroline-5-carboxylate + NADPH + H+ (R01251, EC 1.5.1.2). Catalysed by pyrroline-5-carboxylate reductase: proC (AMRN_0724).

Reaction sequence 33
Step 1: Nitrate <=> Nitrite. Nitrite + Acceptor + H2O <=> Nitrate + Reduced acceptor (R00798, EC 1.7.99.-). Catalysed by nitrate reductase (cytochrome): napA (AMRN_0475); nitrate reductase (cytochrome), electron transfer subunit: napB (AMRN_0472). Alternatively: 2 Ferrocytochrome + Nitrate <=> 2 Ferricytochrome + Nitrite + H2O (R03071, EC 1.9.6.1). Catalysed by nitrate reductase (cytochrome): napA.
Step 2: Nitrite <=> Ammonia. Ammonia + 2 H2O + 6 Ferricytochrome c <=> Nitrite + 6 Ferrocytochrome c + 6 H+ (R05712, EC 1.7.2.2). Catalysed by nitrite reductase (cytochrome c-552): nrfA (AMRN_0465); cytochrome c nitrite reductase small subunit: nrfH (AMRN_0466).

Reaction sequence 34
Step 1: Phosphatidate <=> CDP-diacylglycerol. CTP + Phosphatidate <=> Diphosphate + CDP-diacylglycerol (R01799, EC 2.7.7.41). Catalysed by phosphatidate cytidylyltransferase: cdsA (AMRN_0254).
Step 2: CDP-diacylglycerol <=> Phosphatidylserine. CDP-diacylglycerol + L-Serine <=> CMP + Phosphatidylserine (R01800, EC 2.7.8.8). Catalysed by CDP-diacylglycerol---serine O-phosphatidyltransferase: pssA (AMRN_1448).
Step 3: Phosphatidylserine <=> Phosphatidylethanolamine. Phosphatidylserine <=> Phosphatidylethanolamine + CO2 (R02055, EC 4.1.1.65). Catalysed by phosphatidylserine decarboxylase: AMRN_0590, psd (AMRN_2621).

Reaction sequence 35
Step 1: Carbamoyl phosphate + L-Ornithine <=> L-Citrulline. Carbamoyl phosphate + L-Ornithine <=> Orthophosphate + L-Citrulline (R01398, EC 2.1.3.3). Catalysed by ornithine carbamoyltransferase: argF (AMRN_1339).
Step 2: L-Citrulline + L-Aspartate <=> N-(L-Arginino)succinate. ATP + L-Citrulline + L-Aspartate <=> AMP + Diphosphate + N-(L-Arginino)succinate (R01954, EC 6.3.4.5). Catalysed by argininosuccinate synthase: argG (AMRN_1322).
Step 3: N-(L-Arginino)succinate <=> L-Arginine + Fumarate. N-(L-Arginino)succinate <=> Fumarate + L-Arginine (R01086, EC 4.3.2.1). Catalysed by argininosuccinate lyase: argH (AMRN_0821).

Reaction sequence 36
Step 1: UDP-N-acetyl-alpha-D-glucosamine <=> UDP-2-acetamido-4-dehydro-2,6-dideoxyglucose. UDP-N-acetyl-alpha-D-glucosamine <=> UDP-2-acetamido-4-dehydro-2,6-dideoxyglucose + H2O (R10266, EC 4.2.1.135). Catalysed by UDP-N-acetylglucosamine 4,6-dehydratase: AMRN_0899.
Step 2: UDP-2-acetamido-4-dehydro-2,6-dideoxyglucose <=> UDP-2-acetamido-4-amino-2,4,6-trideoxy-alpha-D-glucose. UDP-2-acetamido-4-amino-2,4,6-trideoxy-alpha-D-glucose + 2-Oxoglutarate <=> UDP-2-acetamido-4-dehydro-2,6-dideoxyglucose + L-Glutamate (R04529, EC 2.6.1.34). Catalysed by UDP-N-acetylbacillosamine transaminase: AMRN_0898.

The pathway described above: Metabolic pathways - Malaciobacter marinus
KEGG pathway amar01100
